Fatty acid oxidation in Bacteroides pyogenes DSM 20611 = JCM 6294
Subsystem of Bacteroides pyogenes DSM20611 (epalanques/MSBHH), a genome-scale metabolic model of Bacteroides pyogenes DSM 20611 = JCM 6294. It holds 17 reactions and 10 genes.

1. acetyl-CoA carboxylase, EC 6.4.1.2
   Acetyl-CoA + ATP + Bicarbonate => H+ + phosphate + ADP + Malonyl-CoA  (cytosol)
   Genes: g.207059.CDS.3059

2. Malonyl-CoA-ACP transacylase, EC 2.3.1.85
   acyl carrier protein + Malonyl-CoA <=> CoA + Malonyl-[acyl-carrier protein]  (cytosol)
   Genes: g.207059.CDS.1859

3. Acetyl-CoA ACP transacylase, EC 2.3.1.38
   acyl carrier protein + Acetyl-CoA <=> CoA + Acetyl-ACP  (cytosol)
   Genes: g.207059.CDS.686 and g.207059.CDS.797

4. fatty-acid--CoA ligase (tetradecanoate), EC 6.2.1.3
   CoA + ATP + tetradecanoate (n-C14:0) <=> AMP + Diphosphate + Tetradecanoyl-CoA (n-C14:0CoA)  (cytosol)
   Genes: g.207059.CDS.2217 or g.207059.CDS.2149 or g.207059.CDS.471 or g.207059.CDS.1363 or g.207059.CDS.1820

5. fatty-acid--CoA ligase (hexadecenoate), EC 3.1.2.14
   CoA + ATP + Hexadecenoate (n-C16:1) <=> AMP + Diphosphate + Hexadecenoyl-CoA (n-C16:1CoA)  (cytosol)
   Genes: g.207059.CDS.2217 or g.207059.CDS.2149 or g.207059.CDS.471 or g.207059.CDS.1363 or g.207059.CDS.1820

6. fatty-acid--CoA ligase (ANTEISO15), EC 6.2.1.3
   CoA + ATP + Fatty acid (Anteiso-C15:0) <=> AMP + Diphosphate + fa4coa,Anteiso-C15:0 CoA Anteisopentadecanoyl-CoA  (cytosol)
   Genes: g.207059.CDS.2149 or g.207059.CDS.2217 or g.207059.CDS.1363 or g.207059.CDS.471 or g.207059.CDS.1820

7. fatty-acid--CoA ligase (ANTEISO17), EC 6.2.1.3
   CoA + ATP + Fatty acid (Anteiso-C17:0) <=> AMP + Diphosphate + fa12coa,Anteiso-C17:0 CoA Anteisoheptadecanoyl-CoA  (cytosol)
   Genes: g.207059.CDS.1820 or g.207059.CDS.2149 or g.207059.CDS.2217 or g.207059.CDS.1363 or g.207059.CDS.471

8. fatty-acid--CoA ligase (ISO14), EC 6.2.1.3
   CoA + ATP + Fatty acid (Iso-C14:0) <=> AMP + Diphosphate + fa1coa,Iso-C14:0 CoA Isotetradecanoyl-CoA  (cytosol)
   Genes: g.207059.CDS.2217 or g.207059.CDS.2149 or g.207059.CDS.471 or g.207059.CDS.1363 or g.207059.CDS.1820

9. fatty-acid--CoA ligase (ISO15), EC 6.2.1.3
   CoA + ATP + Fatty acid (Iso-C15:0) <=> AMP + Diphosphate + fa3coa,Iso-C15:0 CoA Isopentadecanoyl-CoA  (cytosol)
   Genes: g.207059.CDS.1820 or g.207059.CDS.1363 or g.207059.CDS.471 or g.207059.CDS.2149 or g.207059.CDS.2217

10. fatty-acid--CoA ligase (ISO16), EC 6.2.1.3
   CoA + ATP + Fatty acid (iso-C16:0) <=> AMP + Diphosphate + fa6coa,Iso-C16:0 CoA Isohexadecanoyl-CoA  (cytosol)
   Genes: g.207059.CDS.1363 or g.207059.CDS.471 or g.207059.CDS.2149 or g.207059.CDS.2217 or g.207059.CDS.1820

11. fatty-acid--CoA ligase (ISO17), EC 6.2.1.3
   CoA + ATP + Fatty acid (Iso-C17:0) <=> AMP + Diphosphate + fa11coa, Iso-C17:0 CoA Isoheptadecanoyl-CoA  (cytosol)
   Genes: g.207059.CDS.1820 or g.207059.CDS.2149 or g.207059.CDS.2217 or g.207059.CDS.1363 or g.207059.CDS.471

12. fatty-acid-CoA thioesterase (hexadecanoate), EC 3.1.2.2, 3.1.2.22
   H2O + Palmitoyl-CoA (n-C16:0CoA) => H+ + CoA + Hexadecanoate (n-C16:0)  (cytosol)
   Genes: g.207059.CDS.2214

13. fatty-acid--CoA ligase (hexadecanoate), EC 6.2.1.3
   CoA + ATP + Hexadecanoate (n-C16:0) <=> AMP + Diphosphate + Palmitoyl-CoA (n-C16:0CoA)  (cytosol)
   Genes: g.207059.CDS.2149 or g.207059.CDS.2217 or g.207059.CDS.1363 or g.207059.CDS.471 or g.207059.CDS.1820

14. fatty-acid-CoA thioesterase (octadecanoate), EC 3.1.2.2
   H2O + Stearoyl-CoA (n-C18:0CoA) => H+ + CoA + octadecanoate (n-C18:0)  (cytosol)
   Genes: g.207059.CDS.2214

15. fatty-acid--CoA ligase (octadecanoate), EC 6.2.1.3
   CoA + ATP + octadecanoate (n-C18:0) <=> AMP + Diphosphate + Stearoyl-CoA (n-C18:0CoA)  (cytosol)
   Genes: g.207059.CDS.1820 or g.207059.CDS.2217 or g.207059.CDS.2149 or g.207059.CDS.471 or g.207059.CDS.1363

16. fatty-acid-CoA thioesterase (octadecenoate)
   H2O + Octadecenoyl-CoA (n-C18:1CoA) => H+ + CoA + octadecenoate (n-C18:1)  (cytosol)
   Genes: g.207059.CDS.2214

17. fatty-acid--CoA ligase (octadecenoate), EC 6.2.1.3
   CoA + ATP + octadecenoate (n-C18:1) <=> AMP + Diphosphate + Octadecenoyl-CoA (n-C18:1CoA)  (cytosol)
   Genes: g.207059.CDS.1820 or g.207059.CDS.1363 or g.207059.CDS.471 or g.207059.CDS.2149 or g.207059.CDS.2217